One subsystem of P1_A2 (Mvgnu/glyclact), a genome-scale metabolic model of an organism or community that the file does not name: 54 reactions and 17 genes.
The model file names no subsystems; reactions are grouped by the subsystem or pathway that their identifiers have in BiGG, VMH, KEGG or MetaCyc, so a group may be only a fragment of its pathway.

reaction | equation | compartment | EC | gene rule | PMID
Acyl-CoA dehydrogenase (octadecanoyl-CoA) | FAD + Stearoyl-CoA (n-C18:0CoA) ⇌ FADH2 + Trans-Octadec-2-enoyl-CoA | cytosol | - | AJJDEDNH_00885 | -
3-cis-2-trans-enoyl-CoA isomerase | Octadecenoyl-CoA (n-C18:1CoA) ⇌ Trans-Octadec-2-enoyl-CoA | cytosol | 5.3.3.8 | AJJDEDNH_04601 | -
3-hydroxyacyl-CoA dehydratase (3-hydroxyoctadecanoyl-CoA) | (S)-3-Hydroxyoctadecanoyl-CoA ⇌ H2O + Trans-Octadec-2-enoyl-CoA | cytosol | 4.2.1.134, 4.2.1.17 | AJJDEDNH_02536 or AJJDEDNH_04601 | -
3-cis-2-trans-enoyl-CoA isomerase | Tetradecenoyl-CoA (n-C14:1CoA) ⇌ Trans-Tetradec-2-enoyl-CoA | cytosol | 5.3.3.8 | AJJDEDNH_04601 | -
Acyl-CoA dehydrogenase (tetradecanoyl-CoA) | FAD + Tetradecanoyl-CoA (n-C14:0CoA) ⇌ FADH2 + Trans-Tetradec-2-enoyl-CoA | cytosol | 1.3.3.6, 1.3.8.7, 1.3.8.8, 1.3.8.9, 1.3.99.-, 1.3.99.3 | AJJDEDNH_00885 | -
3-hydroxyacyl-CoA dehydratase (3-hydroxytetradecanoyl-CoA) | (S)-3-Hydroxytetradecanoyl-CoA ⇌ H2O + Trans-Tetradec-2-enoyl-CoA | cytosol | 4.2.1.17, 4.2.1.74 | AJJDEDNH_02536 or AJJDEDNH_04601 | -
3-cis-2-trans-enoyl-CoA isomerase | Hexadecenoyl-CoA (n-C16:1CoA) ⇌ Trans-Hexadec-2-enoyl-CoA | cytosol | 5.3.3.8 | AJJDEDNH_04601 | -
Acyl-CoA dehydrogenase (hexadecanoyl-CoA) | FAD + Palmitoyl-CoA (n-C16:0CoA) ⇌ FADH2 + Trans-Hexadec-2-enoyl-CoA | cytosol | 1.3.3.6, 1.3.8.7, 1.3.8.8, 1.3.8.9, 1.3.99.-, 1.3.99.3 | AJJDEDNH_00885 | -
3-hydroxyacyl-CoA dehydratase (3-hydroxyhexadecanoyl-CoA) | (S)-3-Hydroxyhexadecanoyl-CoA ⇌ H2O + Trans-Hexadec-2-enoyl-CoA | cytosol | 4.2.1.17, 4.2.1.74 | AJJDEDNH_02536 or AJJDEDNH_04601 | -
3-hydroxyacyl-CoA dehydratase (3-hydroxypentanoyl-CoA) | 3-Hydroxypentoyl-CoA ⇌ H2O + Pent-2-enoyl-CoA | cytosol | - | - | -
3-ketoacyl-CoA thiolase | 3-Oxododecanoyl-CoA + CoA → Acetyl-CoA + Decanoyl-CoA (n-C10:0CoA) | cytosol | - | AJJDEDNH_02537 or AJJDEDNH_04600 | -
Acetyl-CoA C-acetyltransferase | 2 Acetyl-CoA ⇌ Acetoacetyl-CoA + CoA | cytosol | 2.3.1.9 | AJJDEDNH_02436 or AJJDEDNH_02537 or AJJDEDNH_02673 or AJJDEDNH_04127 or AJJDEDNH_04600 | -
3-hydroxyacyl-CoA dehydrogenase (acetoacetyl-CoA) | Acetoacetyl-CoA + H+ + NADH ⇌ (S)-3-Hydroxybutanoyl-CoA + NAD+ | cytosol | 1.1.1.35 | AJJDEDNH_02536 or AJJDEDNH_04601 | -
3-hydroxyacyl-CoA dehydratase (3-hydroxybutanoyl-CoA) | (S)-3-Hydroxybutanoyl-CoA ⇌ Crotonoyl-CoA + H2O | cytosol | 4.2.1.150, 4.2.1.17, 4.2.1.55 | AJJDEDNH_02536 or AJJDEDNH_04601 | -
Acyl-CoA dehydrogenase (butanoyl-CoA) | Crotonoyl-CoA + FADH2 → Butanoyl-CoA + FAD | cytosol | - | AJJDEDNH_00785 or AJJDEDNH_00786 or AJJDEDNH_00788 | -
Acetyl-CoA C-acyltransferase (butanoyl-CoA) (r) | Acetyl-CoA + Butanoyl-CoA ⇌ 3-Oxohexanoyl-CoA + CoA | cytosol | 2.3.1.16, 2.3.1.9 | AJJDEDNH_02537 or AJJDEDNH_04600 | -
3-ketoacyl-CoA thiolase | 3-Oxohexanoyl-CoA + CoA → Acetyl-CoA + Butanoyl-CoA | cytosol | - | AJJDEDNH_02537 or AJJDEDNH_04600 | -
Acetyl-CoA C-acyltransferase (hexanoyl-CoA) (r) | Acetyl-CoA + Hexanoyl-CoA (n-C6:0CoA) ⇌ 3-Oxooctanoyl-CoA + CoA | cytosol | 2.3.1.9 | AJJDEDNH_02537 or AJJDEDNH_04600 | -
3-ketoacyl-CoA thiolase | 3-Oxooctanoyl-CoA + CoA → Acetyl-CoA + Hexanoyl-CoA (n-C6:0CoA) | cytosol | - | AJJDEDNH_02537 or AJJDEDNH_04600 | -
Acetyl-CoA C-acyltransferase (octanoyl-CoA) (r) | Acetyl-CoA + Octanoyl-CoA (n-C8:0CoA) ⇌ 3-Oxodecanoyl-CoA + CoA | cytosol | 2.3.1.16, 2.3.1.9 | AJJDEDNH_02537 or AJJDEDNH_04600 | -
3-ketoacyl-CoA thiolase | 3-Oxodecanoyl-CoA + CoA → Acetyl-CoA + Octanoyl-CoA (n-C8:0CoA) | cytosol | - | AJJDEDNH_02537 or AJJDEDNH_04600 | -
Acetyl-CoA C-acyltransferase (decanoyl-CoA) (r) | Acetyl-CoA + Decanoyl-CoA (n-C10:0CoA) ⇌ 3-Oxododecanoyl-CoA + CoA | cytosol | 2.3.1.9 | AJJDEDNH_02537 or AJJDEDNH_04600 | -
3-hydroxyacyl-CoA dehydrogenase (3-oxododecanoyl-CoA) | 3-Oxododecanoyl-CoA + H+ + NADH ⇌ (S)-3-Hydroxydodecanoyl-CoA + NAD+ | cytosol | 1.1.1.211, 1.1.1.35 | AJJDEDNH_02536 or AJJDEDNH_04601 | -
3-hydroxyacyl-CoA dehydratase (3-hydroxydodecanoyl-CoA) | (S)-3-Hydroxydodecanoyl-CoA ⇌ Trans-Dodec-2-enoyl-CoA + H2O | cytosol | 4.2.1.17, 4.2.1.74 | AJJDEDNH_02536 or AJJDEDNH_04601 | -
Acyl-CoA dehydrogenase (dodecanoyl-CoA) | Dodecanoyl-CoA (n-C12:0CoA) + FAD ⇌ Trans-Dodec-2-enoyl-CoA + FADH2 | cytosol | 1.3.3.6, 1.3.8.7, 1.3.8.8, 1.3.99.-, 1.3.99.3 | AJJDEDNH_00885 | -
3-hydroxyacyl-CoA dehydrogenase (3-oxododecanoyl-CoA) | (S)-3-Hydroxydodecanoyl-CoA + NAD+ → 3-Oxododecanoyl-CoA + H+ + NADH | cytosol | 1.1.1.211, 1.1.1.35 | AJJDEDNH_02536 or AJJDEDNH_04601 | -
Acetyl-CoA C-acyltransferase (dodecanoyl-CoA) (r) | Acetyl-CoA + Dodecanoyl-CoA (n-C12:0CoA) ⇌ 3-Oxotetradecanoyl-CoA + CoA | cytosol | 2.3.1.16, 2.3.1.9 | AJJDEDNH_02537 or AJJDEDNH_04600 | -
3-ketoacyl-CoA thiolase | 3-Oxotetradecanoyl-CoA + CoA → Acetyl-CoA + Dodecanoyl-CoA (n-C12:0CoA) | cytosol | - | AJJDEDNH_02537 or AJJDEDNH_04600 | -
Acetyl-CoA C-acyltransferase (tetradecanoyl-CoA) (r) | Acetyl-CoA + Tetradecanoyl-CoA (n-C14:0CoA) ⇌ 3-Oxohexadecanoyl-CoA + CoA | cytosol | 2.3.1.155, 2.3.1.16, 2.3.1.9 | AJJDEDNH_02537 or AJJDEDNH_04600 | -
3-ketoacyl-CoA thiolase | 3-Oxohexadecanoyl-CoA + CoA → Acetyl-CoA + Tetradecanoyl-CoA (n-C14:0CoA) | cytosol | - | AJJDEDNH_02537 or AJJDEDNH_04600 | -
Acetyl-CoA acyltransferase (hexadecanoyl-CoA), (r) | 3-Oxooctadecanoyl-CoA + CoA ⇌ Acetyl-CoA + Palmitoyl-CoA (n-C16:0CoA) | cytosol | - | AJJDEDNH_02537 or AJJDEDNH_04600 | -
Acetyl-CoA carboxylase | Acetyl-CoA + ATP + Bicarbonate → ADP + H+ + Malonyl CoA + Phosphate | cytosol | 6.4.1.2 | (AJJDEDNH_01813 and AJJDEDNH_03184) or (AJJDEDNH_01813 and AJJDEDNH_02515 and AJJDEDNH_03184) or (AJJDEDNH_01813 and AJJDEDNH_03183 and AJJDEDNH_03184) or (AJJDEDNH_01813 and AJJDEDNH_02515 and AJJDEDNH_03183 and AJJDEDNH_03184) | -
Malonyl-CoA-ACP transacylase | Acyl carrier protein + Malonyl CoA ⇌ CoA + Malonyl-[acyl-carrier protein] | cytosol | 2.3.1.-, 2.3.1.0, 2.3.1.39, 2.3.1.85, 2.3.1.86 | AJJDEDNH_00482 and AJJDEDNH_00484 | -
3-hydroxyacyl-CoA dehydrogenase (3-oxohexadecanoyl-CoA) | 3-Oxohexadecanoyl-CoA + H+ + NADH ⇌ (S)-3-Hydroxyhexadecanoyl-CoA + NAD+ | cytosol | 1.1.1.211, 1.1.1.35 | AJJDEDNH_02536 or AJJDEDNH_04601 | -
3-hydroxyacyl-CoA dehydrogenase (3-oxohexadecanoyl-CoA) | (S)-3-Hydroxyhexadecanoyl-CoA + NAD+ → 3-Oxohexadecanoyl-CoA + H+ + NADH | cytosol | 1.1.1.211, 1.1.1.35 | AJJDEDNH_02536 or AJJDEDNH_04601 | -
3-hydroxyacyl-CoA dehydrogenase (3-oxotetradecanoyl-CoA) | 3-Oxotetradecanoyl-CoA + H+ + NADH ⇌ (S)-3-Hydroxytetradecanoyl-CoA + NAD+ | cytosol | 1.1.1.211, 1.1.1.35 | AJJDEDNH_02536 or AJJDEDNH_04601 | -
3-hydroxyacyl-CoA dehydrogenase (3-oxotetradecanoyl-CoA) | (S)-3-Hydroxytetradecanoyl-CoA + NAD+ → 3-Oxotetradecanoyl-CoA + H+ + NADH | cytosol | 1.1.1.211, 1.1.1.35 | AJJDEDNH_02536 or AJJDEDNH_04601 | -
Acyl-CoA dehydrogenase (octanoyl-CoA) | FAD + Octanoyl-CoA (n-C8:0CoA) ⇌ FADH2 + Trans-Oct-2-enoyl-CoA | cytosol | 1.3.3.6, 1.3.8.7, 1.3.8.8, 1.3.99.-, 1.3.99.3 | AJJDEDNH_00885 | -
3-hydroxyacyl-CoA dehydratase (3-hydroxyoctanoyl-CoA) | (S)-3-Hydroxyoctanoyl-CoA ⇌ H2O + Trans-Oct-2-enoyl-CoA | cytosol | 4.2.1.17, 4.2.1.74 | AJJDEDNH_02536 or AJJDEDNH_04601 | -
3-hydroxyacyl-CoA dehydrogenase (3-oxodecanoyl-CoA) | 3-Oxodecanoyl-CoA + H+ + NADH ⇌ (S)-3-Hydroxydecanoyl-CoA + NAD+ | cytosol | 1.1.1.211, 1.1.1.35 | AJJDEDNH_02536 or AJJDEDNH_04601 | -
3-hydroxyacyl-CoA dehydratase (3-hydroxydecanoyl-CoA) | (S)-3-Hydroxydecanoyl-CoA ⇌ Trans-Dec-2-enoyl-CoA + H2O | cytosol | 4.2.1.17, 4.2.1.74 | AJJDEDNH_02536 or AJJDEDNH_04601 | -
Acyl-CoA dehydrogenase (decanoyl-CoA) | Decanoyl-CoA (n-C10:0CoA) + FAD ⇌ Trans-Dec-2-enoyl-CoA + FADH2 | cytosol | 1.3.99.3 | AJJDEDNH_00885 | -
3-hydroxyacyl-CoA dehydrogenase (3-oxodecanoyl-CoA) | (S)-3-Hydroxydecanoyl-CoA + NAD+ → 3-Oxodecanoyl-CoA + H+ + NADH | cytosol | 1.1.1.211, 1.1.1.35 | AJJDEDNH_02536 or AJJDEDNH_04601 | -
Acyl-CoA dehydrogenase (hexanoyl-CoA) | FAD + Hexanoyl-CoA (n-C6:0CoA) ⇌ FADH2 + Trans-Hex-2-enoyl-CoA | cytosol | 1.3.99.3 | AJJDEDNH_00885 | -
3-hydroxyacyl-CoA dehydratase (3-hydroxyhexanoyl-CoA) | (S)-3-Hydroxyhexanoyl-CoA ⇌ H2O + Trans-Hex-2-enoyl-CoA | cytosol | 4.2.1.17, 4.2.1.74 | AJJDEDNH_02536 or AJJDEDNH_04601 | -
3-hydroxyacyl-CoA dehydrogenase (3-oxooctanoyl-CoA) | 3-Oxooctanoyl-CoA + H+ + NADH ⇌ (S)-3-Hydroxyoctanoyl-CoA + NAD+ | cytosol | 1.1.1.211, 1.1.1.35 | AJJDEDNH_02536 or AJJDEDNH_04601 | -
3-hydroxyacyl-CoA dehydrogenase (3-oxooctanoyl-CoA) | (S)-3-Hydroxyoctanoyl-CoA + NAD+ → 3-Oxooctanoyl-CoA + H+ + NADH | cytosol | 1.1.1.211, 1.1.1.35 | AJJDEDNH_02536 or AJJDEDNH_04601 | -
Acyl-CoA dehydrogenase (butanoyl-CoA) | Butanoyl-CoA + FAD → Crotonoyl-CoA + FADH2 | cytosol | 1.3.3.6, 1.3.8.1, 1.3.8.7, 1.3.99.-, 1.3.99.3 | AJJDEDNH_00885 | -
3-hydroxyacyl-CoA dehydrogenase (3-oxohexanoyl-CoA) | 3-Oxohexanoyl-CoA + H+ + NADH ⇌ (S)-3-Hydroxyhexanoyl-CoA + NAD+ | cytosol | 1.1.1.211, 1.1.1.35 | AJJDEDNH_02536 or AJJDEDNH_04601 | -
3-hydroxyacyl-CoA dehydrogenase (3-oxohexanoyl-CoA) | (S)-3-Hydroxyhexanoyl-CoA + NAD+ → 3-Oxohexanoyl-CoA + H+ + NADH | cytosol | 1.1.1.211, 1.1.1.35 | AJJDEDNH_02536 or AJJDEDNH_04601 | -
3-hydroxyacyl-CoA dehydrogenase (acetoacetyl-CoA) | (S)-3-Hydroxybutanoyl-CoA + NAD+ → Acetoacetyl-CoA + H+ + NADH | cytosol | 1.1.1.35 | AJJDEDNH_02536 or AJJDEDNH_04601 | -
3-ketoacyl-CoA thiolase | Acetoacetyl-CoA + CoA → 2 Acetyl-CoA | cytosol | 2.3.1.9 | AJJDEDNH_02537 or AJJDEDNH_04600 | -
3-hydroxyacyl-CoA dehydrogenase (3-oxooctadecanoyl-CoA), peroxisomal | 3-Oxooctadecanoyl-CoA + H+ + NADH ⇌ (S)-3-Hydroxyoctadecanoyl-CoA + NAD+ | cytosol | 1.1.1.35 | AJJDEDNH_02536 or AJJDEDNH_04601 | -
3-hydroxyacyl-CoA dehydrogenase (3-oxooctadecanoyl-CoA) | (S)-3-Hydroxyoctadecanoyl-CoA + NAD+ → 3-Oxooctadecanoyl-CoA + H+ + NADH | cytosol | 1.1.1.35 | AJJDEDNH_02536 or AJJDEDNH_04601 | -

Subsystem: Membrane Lipid Metabolism